pseudouridine degradation in an organism or community that the file does not name
Subsystem of ecoli_k12_genome (kshitijtandon/fisabio-gapseq-workshop), a genome-scale metabolic model of an organism or community that the file does not name. It holds 3 reactions and 3 genes.

reaction | equation | compartment | EC | gene rule | PMID
uracil hydro-lyase (adding D-ribose 5-phosphate;pseudouridine-5'-phosphate-forming) | ribose-5-phosphate + Uracil <-> H2O + Pseudouridine 5'-phosphate | cytosol | 4.2.1.70 | NP_416670.1 | -
uracil hydro-lyase (adding D-ribose 5-phosphate;pseudouridine-5'-phosphate-forming) | Uracil + alpha-D-Ribose 5-phosphate <-> H2O + Pseudouridine 5'-phosphate | cytosol | 4.2.1.70 | NP_416670.1 | -
ATP:pseudouridine 5'-phosphotransferase | ATP + Pseudouridine -> H+ + ADP + Pseudouridine 5'-phosphate | cytosol | 2.7.1.83 | NP_416665.1 or NP_416671.1 | -